modelSCE_Glucoseoxidase (edkerk/pcSecYeastSpecies): Transport (part 9 of 47)
Organism: Saccharomyces cerevisiae S288C
9745 reactions and 290 genes.
The model file names no subsystems; reactions are grouped by the subsystem or pathway that their identifiers have in BiGG, VMH, KEGG or MetaCyc, so a group may be only a fragment of its pathway.

1640. r_0288_2_complex_formation
   YMR101C_folding [lipid particle] -> r_0288_2_complex [cytoplasm]

1641. r_0289_2_complex_formation
   YMR101C_folding [lipid particle] -> r_0289_2_complex [cytoplasm]

1642. r_0290_2_complex_formation
   YMR101C_folding [lipid particle] -> r_0290_2_complex [cytoplasm]

1643. r_0291_2_complex_formation
   YMR101C_folding [lipid particle] -> r_0291_2_complex [cytoplasm]

1644. r_0292_2_complex_formation
   YMR101C_folding [lipid particle] -> r_0292_2_complex [cytoplasm]

1645. r_0293_2_complex_formation
   YMR101C_folding [lipid particle] -> r_0293_2_complex [cytoplasm]

1646. r_0294_2_fwd_complex_formation
   YMR101C_folding [lipid particle] -> r_0294_2_fwd_complex [cytoplasm]

1647. r_0294_2_rvs_complex_formation
   YMR101C_folding [lipid particle] -> r_0294_2_rvs_complex [cytoplasm]

1648. r_0295_2_fwd_complex_formation
   YMR101C_folding [lipid particle] -> r_0295_2_fwd_complex [cytoplasm]

1649. r_0295_2_rvs_complex_formation
   YMR101C_folding [lipid particle] -> r_0295_2_rvs_complex [cytoplasm]

1650. r_0296_2_complex_formation
   YMR101C_folding [lipid particle] -> r_0296_2_complex [cytoplasm]

1651. r_0297_2_complex_formation
   YMR101C_folding [lipid particle] -> r_0297_2_complex [cytoplasm]

1652. r_0298_2_complex_formation
   YMR101C_folding [lipid particle] -> r_0298_2_complex [cytoplasm]

1653. r_0299_2_complex_formation
   YMR101C_folding [lipid particle] -> r_0299_2_complex [cytoplasm]

1654. r_0300_1_complex_formation
   YNR001C_folding [mitochondrion] -> r_0300_1_complex [cytoplasm]

1655. r_0300_2_complex_formation
   YPR001W_folding [mitochondrion] -> r_0300_2_complex [cytoplasm]

1656. r_0306_1_complex_formation
   YBL039C_folding [vacuole] -> r_0306_1_complex [cytoplasm]

1657. r_0307_1_complex_formation
   YBL039C_folding [vacuole] -> r_0307_1_complex [cytoplasm]

1658. r_0314_complex_formation
   4 YLR245C_folding [nucleus] -> r_0314_complex [cytoplasm]

1659. r_0318_complex_formation
   2 YPR062W_folding [nucleus] -> r_0318_complex [cytoplasm]

1660. r_0319_fwd_complex_formation
   YML086C_folding [mitochondrion] -> r_0319_fwd_complex [cytoplasm]

1661. r_0319_rvs_complex_formation
   YML086C_folding [mitochondrion] -> r_0319_rvs_complex [cytoplasm]

1662. r_0329_complex_formation
   4 YLR245C_folding [nucleus] -> r_0329_complex [cytoplasm]

1663. r_0330_fwd_complex_formation
   2 YDR454C_folding [nucleus] -> r_0330_fwd_complex [cytoplasm]

1664. r_0330_rvs_complex_formation
   2 YDR454C_folding [nucleus] -> r_0330_rvs_complex [cytoplasm]

1665. r_0334_complex_formation
   YDR196C_folding [endoplasmic reticulum] -> r_0334_complex [cytoplasm]

1666. r_0347_complex_formation
   YNL256W_folding [mitochondrion] -> r_0347_complex [cytoplasm]

1667. r_0349_fwd_complex_formation
   YLR420W_folding [nucleus] -> r_0349_fwd_complex [cytoplasm]

1668. r_0349_rvs_complex_formation
   YLR420W_folding [nucleus] -> r_0349_rvs_complex [cytoplasm]

1669. r_0350_complex_formation
   YNL256W_folding [mitochondrion] -> r_0350_complex [cytoplasm]

1670. r_0351_complex_formation
   YNL256W_folding [mitochondrion] -> r_0351_complex [cytoplasm]

1671. r_0352_complex_formation
   YJR016C_folding [mitochondrion] -> r_0352_complex [cytoplasm]

1672. r_0353_complex_formation
   YJR016C_folding [mitochondrion] -> r_0353_complex [cytoplasm]

1673. r_0363_complex_formation
   2 YJR057W_folding [nucleus] -> r_0363_complex [cytoplasm]

1674. r_0364_2_complex_formation
   3 YBR252W_folding [nucleus] -> r_0364_2_complex [cytoplasm]

1675. r_0436_complex_formation
   2 YOR176W_folding [mitochondrion] -> r_0436_complex [cytoplasm]

1676. r_0437_1_complex_formation
   2 YEL039C_folding [mitochondrion] + YKR066C_folding [mitochondrion] -> r_0437_1_complex [cytoplasm]

1677. r_0437_2_complex_formation
   2 YJR048W_folding [mitochondrion] + YKR066C_folding [mitochondrion] -> r_0437_2_complex [cytoplasm]

1678. r_0447_fwd_complex_formation
   YBR084W_folding [mitochondrion] -> r_0447_fwd_complex [cytoplasm]

1679. r_0447_rvs_complex_formation
   YBR084W_folding [mitochondrion] -> r_0447_rvs_complex [cytoplasm]

1680. r_0470_complex_formation
   YDL215C_folding [mitochondrion] -> r_0470_complex [cytoplasm]

1681. r_0471_1_complex_formation
   YAL062W_folding [nucleus] -> r_0471_1_complex [cytoplasm]

1682. r_0471_2_complex_formation
   YOR375C_folding [nucleus] -> r_0471_2_complex [cytoplasm]

1683. r_0472_complex_formation
   YDL171C_folding [mitochondrion] -> r_0472_complex [cytoplasm]

1684. r_0473_complex_formation
   2 YOR323C_folding [nucleus] -> r_0473_complex [cytoplasm]

1685. r_0480_complex_formation
   YOL033W_folding [mitochondrion] -> r_0480_complex [cytoplasm]

1686. r_0483_2_fwd_complex_formation
   YBR244W_folding [nucleus] -> r_0483_2_fwd_complex [cytoplasm]

1687. r_0483_2_rvs_complex_formation
   YBR244W_folding [nucleus] -> r_0483_2_rvs_complex [cytoplasm]

1688. r_0483_6_fwd_complex_formation
   YKL026C_folding [mitochondrion] -> r_0483_6_fwd_complex [cytoplasm]

1689. r_0483_6_rvs_complex_formation
   YKL026C_folding [mitochondrion] -> r_0483_6_rvs_complex [cytoplasm]

1690. r_0484_fwd_complex_formation
   YPL059W_folding [mitochondrion] -> r_0484_fwd_complex [cytoplasm]

1691. r_0484_rvs_complex_formation
   YPL059W_folding [mitochondrion] -> r_0484_rvs_complex [cytoplasm]

1692. r_0490_complex_formation
   YIL155C_folding [mitochondrion] -> r_0490_complex [cytoplasm]

1693. r_0499_complex_formation
   YDR408C_folding [nucleus] -> r_0499_complex [cytoplasm]

1694. r_0503_fwd_complex_formation
   YBR263W_folding [mitochondrion] -> r_0503_fwd_complex [cytoplasm]

1695. r_0503_rvs_complex_formation
   YBR263W_folding [mitochondrion] -> r_0503_rvs_complex [cytoplasm]

1696. r_0524_complex_formation
   YGR267C_folding [nucleus] -> r_0524_complex [cytoplasm]

1697. r_0525_complex_formation
   YBL033C_folding [nucleus] -> r_0525_complex [cytoplasm]

1698. r_0528_complex_formation
   2 YDR454C_folding [nucleus] -> r_0528_complex [cytoplasm]

1699. r_0529_fwd_complex_formation
   2 YDR454C_folding [nucleus] -> r_0529_fwd_complex [cytoplasm]

1700. r_0529_rvs_complex_formation
   2 YDR454C_folding [nucleus] -> r_0529_rvs_complex [cytoplasm]

1701. r_0530_1_complex_formation
   YER141W_folding [mitochondrion] -> r_0530_1_complex [cytoplasm]

1702. r_0530_2_complex_formation
   YPL252C_folding [mitochondrion] + YDR376W_folding [mitochondrion] -> r_0530_2_complex [cytoplasm]

1703. r_0531_complex_formation
   YPL172C_folding [mitochondrion] -> r_0531_complex [cytoplasm]

1704. r_0532_complex_formation
   YML110C_folding [mitochondrion] + YDR204W_folding [mitochondrion] + YGL119W_folding [mitochondrion] + YGR255C_folding [mitochondrion] + YLR201C_folding [mitochondrion] + YOL096C_folding [mitochondrion] + YOR125C_folding [mitochondrion] -> r_0532_complex [cytoplasm]

1705. r_0533_3_complex_formation
   YGL253W_folding [nucleus] -> r_0533_3_complex [cytoplasm]

1706. r_0534_4_complex_formation
   YGL253W_folding [nucleus] -> r_0534_4_complex [cytoplasm]

1707. r_0535_3_complex_formation
   YGL253W_folding [nucleus] -> r_0535_3_complex [cytoplasm]

1708. r_0541_complex_formation
   2 YBR034C_folding [nucleus] -> r_0541_complex [cytoplasm]

1709. r_0542_1_fwd_complex_formation
   YJL200C_folding [mitochondrion] -> r_0542_1_fwd_complex [cytoplasm]

1710. r_0542_1_rvs_complex_formation
   YJL200C_folding [mitochondrion] -> r_0542_1_rvs_complex [cytoplasm]

1711. r_0542_2_fwd_complex_formation
   YDR234W_folding [mitochondrion] -> r_0542_2_fwd_complex [cytoplasm]

1712. r_0542_2_rvs_complex_formation
   YDR234W_folding [mitochondrion] -> r_0542_2_rvs_complex [cytoplasm]

1713. r_0543_1_complex_formation
   YDL131W_folding [mitochondrion] -> r_0543_1_complex [cytoplasm]

1714. r_0545_complex_formation
   YIL094C_folding [mitochondrion] -> r_0545_complex [cytoplasm]

1715. r_0546_complex_formation
   2 YJR139C_folding [nucleus] -> r_0546_complex [cytoplasm]

1716. r_0547_complex_formation
   2 YJR139C_folding [nucleus] -> r_0547_complex [cytoplasm]

1717. r_0554_complex_formation
   YOR040W_folding [mitochondrion] -> r_0554_complex [cytoplasm]

1718. r_0555_complex_formation
   YNR041C_folding [mitochondrion] -> r_0555_complex [cytoplasm]

1719. r_0557_complex_formation
   YDL205C_folding [nucleus] -> r_0557_complex [cytoplasm]

1720. r_0559_complex_formation
   YML126C_folding [nucleus] -> r_0559_complex [cytoplasm]

1721. r_0560_complex_formation
   YML126C_folding [nucleus] -> r_0560_complex [cytoplasm]

1722. r_0569_complex_formation
   YMR267W_folding [mitochondrion] -> r_0569_complex [cytoplasm]

1723. r_0571_complex_formation
   YDR315C_folding [nucleus] -> r_0571_complex [cytoplasm]

1724. r_0572_complex_formation
   YDR173C_folding [nucleus] -> r_0572_complex [cytoplasm]

1725. r_0573_complex_formation
   YDR173C_folding [nucleus] -> r_0573_complex [cytoplasm]

1726. r_0574_complex_formation
   YDR173C_folding [nucleus] -> r_0574_complex [cytoplasm]

1727. r_0575_complex_formation
   YDR173C_folding [nucleus] -> r_0575_complex [cytoplasm]

1728. r_0658_complex_formation
   4 YNL037C_folding [mitochondrion] + 4 YOR136W_folding [mitochondrion] -> r_0658_complex [cytoplasm]

1729. r_0664_fwd_complex_formation
   YHR208W_folding [mitochondrion] -> r_0664_fwd_complex [cytoplasm]

1730. r_0664_rvs_complex_formation
   YHR208W_folding [mitochondrion] -> r_0664_rvs_complex [cytoplasm]

1731. r_0666_complex_formation
   YPL040C_folding [mitochondrion] -> r_0666_complex [cytoplasm]

1732. r_0668_fwd_complex_formation
   YGR244C_folding [mitochondrion] + YOR142W_folding [mitochondrion] -> r_0668_fwd_complex [cytoplasm]

1733. r_0668_rvs_complex_formation
   YGR244C_folding [mitochondrion] + YOR142W_folding [mitochondrion] -> r_0668_rvs_complex [cytoplasm]

1734. r_0669_complex_formation
   YLR355C_folding [mitochondrion] -> r_0669_complex [cytoplasm]

1735. r_0671_complex_formation
   YBL098W_folding [mitochondrion] -> r_0671_complex [cytoplasm]

1736. r_0672_fwd_complex_formation
   6 YHR037W_folding [mitochondrion] -> r_0672_fwd_complex [cytoplasm]

1737. r_0672_rvs_complex_formation
   6 YHR037W_folding [mitochondrion] -> r_0672_rvs_complex [cytoplasm]

1738. r_0673_fwd_complex_formation
   6 YHR037W_folding [mitochondrion] -> r_0673_fwd_complex [cytoplasm]

1739. r_0673_rvs_complex_formation
   6 YHR037W_folding [mitochondrion] -> r_0673_rvs_complex [cytoplasm]

1740. r_0674_fwd_complex_formation
   YLR089C_folding [mitochondrion] -> r_0674_fwd_complex [cytoplasm]

1741. r_0674_rvs_complex_formation
   YLR089C_folding [mitochondrion] -> r_0674_rvs_complex [cytoplasm]

1742. r_0676_fwd_complex_formation
   4 YMR226C_folding [nucleus] -> r_0676_fwd_complex [cytoplasm]

1743. r_0676_rvs_complex_formation
   4 YMR226C_folding [nucleus] -> r_0676_rvs_complex [cytoplasm]

1744. r_0682_complex_formation
   YKL106W_folding [mitochondrion] -> r_0682_complex [cytoplasm]

1745. r_0689_complex_formation
   YCL064C_folding [mitochondrion] -> r_0689_complex [cytoplasm]

1746. r_0690_complex_formation
   4 YMR226C_folding [nucleus] -> r_0690_complex [cytoplasm]

1747. r_0692_complex_formation
   YCL064C_folding [mitochondrion] -> r_0692_complex [cytoplasm]

1748. r_0693_complex_formation
   YER086W_folding [mitochondrion] -> r_0693_complex [cytoplasm]

1749. r_0697_complex_formation
   YML004C_folding [nucleus] -> r_0697_complex [cytoplasm]

1750. r_0698_complex_formation
   YHR072W_folding [endoplasmic reticulum] -> r_0698_complex [cytoplasm]

1751. r_0700_fwd_complex_formation
   YHR208W_folding [mitochondrion] -> r_0700_fwd_complex [cytoplasm]

1752. r_0700_rvs_complex_formation
   YHR208W_folding [mitochondrion] -> r_0700_rvs_complex [cytoplasm]

1753. r_0702_complex_formation
   YLR382C_folding [mitochondrion] -> r_0702_complex [cytoplasm]

1754. r_0712_complex_formation
   YNL073W_folding [mitochondrion] -> r_0712_complex [cytoplasm]

1755. r_0713_fwd_complex_formation
   YKL085W_folding [mitochondrion] -> r_0713_fwd_complex [cytoplasm]

1756. r_0713_rvs_complex_formation
   YKL085W_folding [mitochondrion] -> r_0713_rvs_complex [cytoplasm]

1757. r_0715_fwd_complex_formation
   2 YDL078C_folding [peroxisome] -> r_0715_fwd_complex [cytoplasm]

1758. r_0715_rvs_complex_formation
   2 YDL078C_folding [peroxisome] -> r_0715_rvs_complex [cytoplasm]

1759. r_0718_complex_formation
   YKL029C_folding [mitochondrion] -> r_0718_complex [cytoplasm]

1760. r_0719_complex_formation
   YKL029C_folding [mitochondrion] -> r_0719_complex [cytoplasm]

1761. r_0721_fwd_complex_formation
   YKL192C_folding [mitochondrion] + YOR221C_folding [mitochondrion] -> r_0721_fwd_complex [cytoplasm]

1762. r_0721_rvs_complex_formation
   YKL192C_folding [mitochondrion] + YOR221C_folding [mitochondrion] -> r_0721_rvs_complex [cytoplasm]

1763. r_0724_fwd_complex_formation
   YBR084W_folding [mitochondrion] -> r_0724_fwd_complex [cytoplasm]

1764. r_0724_rvs_complex_formation
   YBR084W_folding [mitochondrion] -> r_0724_rvs_complex [cytoplasm]

1765. r_0728_complex_formation
   YBL013W_folding [mitochondrion] -> r_0728_complex [cytoplasm]

1766. r_0730_complex_formation
   YGR171C_folding [mitochondrion] -> r_0730_complex [cytoplasm]

1767. r_0733_fwd_complex_formation
   YBR084W_folding [mitochondrion] -> r_0733_fwd_complex [cytoplasm]

1768. r_0733_rvs_complex_formation
   YBR084W_folding [mitochondrion] -> r_0733_rvs_complex [cytoplasm]

1769. r_0734_complex_formation
   YPR006C_folding [mitochondrion] -> r_0734_complex [cytoplasm]

1770. r_0759_complex_formation
   4 YER069W_folding [mitochondrion] -> r_0759_complex [cytoplasm]

1771. r_0760_fwd_complex_formation
   2 YFL017C_folding [nucleus] -> r_0760_fwd_complex [cytoplasm]

1772. r_0760_rvs_complex_formation
   2 YFL017C_folding [nucleus] -> r_0760_rvs_complex [cytoplasm]

1773. r_0761_1_fwd_complex_formation
   YJL071W_folding [mitochondrion] -> r_0761_1_fwd_complex [cytoplasm]

1774. r_0761_1_rvs_complex_formation
   YJL071W_folding [mitochondrion] -> r_0761_1_rvs_complex [cytoplasm]

1775. r_0761_2_fwd_complex_formation
   YMR062C_folding [mitochondrion] -> r_0761_2_fwd_complex [cytoplasm]

1776. r_0761_2_rvs_complex_formation
   YMR062C_folding [mitochondrion] -> r_0761_2_rvs_complex [cytoplasm]

1777. r_0766_3_complex_formation
   4 YPL188W_folding [mitochondrion] -> r_0766_3_complex [cytoplasm]

1778. r_0767_1_complex_formation
   YDL042C_folding [nucleus] -> r_0767_1_complex [cytoplasm]

1779. r_0767_2_complex_formation
   YDR191W_folding [nucleus] -> r_0767_2_complex [cytoplasm]

1780. r_0767_3_complex_formation
   YOL068C_folding [nucleus] -> r_0767_3_complex [cytoplasm]

1781. r_0767_5_complex_formation
   3 YPL015C_folding [nucleus] -> r_0767_5_complex [cytoplasm]

1782. r_0768_complex_formation
   YHR074W_folding [nucleus] -> r_0768_complex [cytoplasm]

1783. r_0769_fwd_complex_formation
   YHR074W_folding [nucleus] -> r_0769_fwd_complex [cytoplasm]

1784. r_0769_rvs_complex_formation
   YHR074W_folding [nucleus] -> r_0769_rvs_complex [cytoplasm]

1785. r_0770_1_complex_formation
   YDL085W_folding [mitochondrion] -> r_0770_1_complex [cytoplasm]

1786. r_0770_2_complex_formation
   YMR145C_folding [mitochondrion] -> r_0770_2_complex [cytoplasm]

1787. r_0772_3_complex_formation
   4 YPL188W_folding [mitochondrion] -> r_0772_3_complex [cytoplasm]

1788. r_0773_complex_formation
   2 YML120C_folding [mitochondrion] -> r_0773_complex [cytoplasm]

1789. r_0783_1_complex_formation
   YCL047C_folding [nucleus] -> r_0783_1_complex [cytoplasm]

1790. r_0783_2_complex_formation
   YLR328W_folding [nucleus] -> r_0783_2_complex [cytoplasm]

1791. r_0784_1_complex_formation
   YGR010W_folding [nucleus] -> r_0784_1_complex [cytoplasm]

1792. r_0784_2_complex_formation
   YLR328W_folding [nucleus] -> r_0784_2_complex [cytoplasm]

1793. r_0785_1_complex_formation
   YGR010W_folding [nucleus] -> r_0785_1_complex [cytoplasm]

1794. r_0785_2_complex_formation
   YLR328W_folding [nucleus] -> r_0785_2_complex [cytoplasm]

1795. r_0804_2_complex_formation
   YLL001W_folding [mitochondrion] -> r_0804_2_complex [cytoplasm]

1796. r_0815_2_fwd_complex_formation
   YML082W_folding [nucleus] -> r_0815_2_fwd_complex [cytoplasm]

1797. r_0815_2_rvs_complex_formation
   YML082W_folding [nucleus] -> r_0815_2_rvs_complex [cytoplasm]

1798. r_0818_complex_formation
   YMR062C_folding [mitochondrion] -> r_0818_complex [cytoplasm]

1799. r_0820_1_fwd_complex_formation
   2 YML106W_folding [nucleus] -> r_0820_1_fwd_complex [cytoplasm]

1800. r_0820_1_rvs_complex_formation
   2 YML106W_folding [nucleus] -> r_0820_1_rvs_complex [cytoplasm]

1801. r_0844_complex_formation
   4 YJR019C_folding [mitochondrion] -> r_0844_complex [cytoplasm]

1802. r_0845_complex_formation
   4 YJR019C_folding [mitochondrion] -> r_0845_complex [cytoplasm]

1803. r_0847_complex_formation
   4 YJR019C_folding [mitochondrion] -> r_0847_complex [cytoplasm]

1804. r_0848_complex_formation
   4 YJR019C_folding [mitochondrion] -> r_0848_complex [cytoplasm]

1805. r_0849_complex_formation
   4 YJR019C_folding [mitochondrion] -> r_0849_complex [cytoplasm]

1806. r_0850_complex_formation
   4 YJR019C_folding [mitochondrion] -> r_0850_complex [cytoplasm]

1807. r_0853_complex_formation
   YPR047W_folding [mitochondrion] -> r_0853_complex [cytoplasm]

1808. r_0882_fwd_complex_formation
   YEL058W_folding [nucleus] -> r_0882_fwd_complex [cytoplasm]

1809. r_0882_rvs_complex_formation
   YEL058W_folding [nucleus] -> r_0882_rvs_complex [cytoplasm]

1810. r_0890_fwd_complex_formation
   YEL058W_folding [nucleus] -> r_0890_fwd_complex [cytoplasm]

1811. r_0890_rvs_complex_formation
   YEL058W_folding [nucleus] -> r_0890_rvs_complex [cytoplasm]

1812. r_0906_1_complex_formation
   YKL088W_folding [cytoplasm] + YKR072C_folding [nucleus] + YOR054C_folding [cytoplasm] -> r_0906_1_complex [cytoplasm]

1813. r_0906_2_complex_formation
   YKL088W_folding [cytoplasm] + YKR072C_folding [nucleus] -> r_0906_2_complex [cytoplasm]

1814. r_0908_complex_formation
   YAR015W_folding [nucleus] -> r_0908_complex [cytoplasm]

1815. r_0917_complex_formation
   YGR208W_folding [nucleus] -> r_0917_complex [cytoplasm]

1816. r_0921_complex_formation
   2 YDR294C_folding [endoplasmic reticulum] -> r_0921_complex [cytoplasm]

1817. r_0935_complex_formation
   8 YGL040C_folding [nucleus] -> r_0935_complex [cytoplasm]

1818. r_0940_complex_formation
   YLR142W_folding [mitochondrion] -> r_0940_complex [cytoplasm]

1819. r_0942_complex_formation
   YER014W_folding [mitochondrion] -> r_0942_complex [cytoplasm]

1820. r_0953_complex_formation
   2 YBR035C_folding [mitochondrion] -> r_0953_complex [cytoplasm]

1821. r_0954_complex_formation
   2 YBR035C_folding [mitochondrion] -> r_0954_complex [cytoplasm]

1822. r_0955_fwd_complex_formation
   2 YBR035C_folding [mitochondrion] -> r_0955_fwd_complex [cytoplasm]

1823. r_0955_rvs_complex_formation
   2 YBR035C_folding [mitochondrion] -> r_0955_rvs_complex [cytoplasm]

1824. r_0956_complex_formation
   2 YBR035C_folding [mitochondrion] -> r_0956_complex [cytoplasm]

1825. r_0963_complex_formation
   YML110C_folding [mitochondrion] + YDR204W_folding [mitochondrion] + YGL119W_folding [mitochondrion] + YGR255C_folding [mitochondrion] + YLR201C_folding [mitochondrion] + YOL096C_folding [mitochondrion] + YOR125C_folding [mitochondrion] -> r_0963_complex [cytoplasm]

1826. r_0965_complex_formation
   YDR236C_folding [mitochondrion] -> r_0965_complex [cytoplasm]

1827. r_0966_complex_formation
   YDR236C_folding [mitochondrion] -> r_0966_complex [cytoplasm]

1828. r_0967_complex_formation
   5 YOL143C_folding [nucleus] -> r_0967_complex [cytoplasm]

1829. r_0974_2_complex_formation
   2 YGR180C_folding [nucleus] -> r_0974_2_complex [cytoplasm]

1830. r_0974_4_complex_formation
   2 YJL026W_folding [nucleus] -> r_0974_4_complex [cytoplasm]

1831. r_0975_2_complex_formation
   2 YGR180C_folding [nucleus] -> r_0975_2_complex [cytoplasm]

1832. r_0975_4_complex_formation
   2 YJL026W_folding [nucleus] -> r_0975_4_complex [cytoplasm]

1833. r_0976_2_complex_formation
   2 YGR180C_folding [nucleus] -> r_0976_2_complex [cytoplasm]

1834. r_0976_4_complex_formation
   2 YJL026W_folding [nucleus] -> r_0976_4_complex [cytoplasm]

1835. r_0977_2_complex_formation
   2 YGR180C_folding [nucleus] -> r_0977_2_complex [cytoplasm]

1836. r_0977_4_complex_formation
   2 YJL026W_folding [nucleus] -> r_0977_4_complex [cytoplasm]

1837. r_0978_2_complex_formation
   2 YGR180C_folding [nucleus] -> r_0978_2_complex [cytoplasm]

1838. r_0978_4_complex_formation
   2 YJL026W_folding [nucleus] -> r_0978_4_complex [cytoplasm]

1839. r_0979_2_complex_formation
   2 YGR180C_folding [nucleus] -> r_0979_2_complex [cytoplasm]

1840. r_0979_4_complex_formation
   2 YJL026W_folding [nucleus] -> r_0979_4_complex [cytoplasm]

1841. r_0982_fwd_complex_formation
   4 YOR095C_folding [nucleus] -> r_0982_fwd_complex [cytoplasm]

1842. r_0982_rvs_complex_formation
   4 YOR095C_folding [nucleus] -> r_0982_rvs_complex [cytoplasm]

1843. r_0983_complex_formation
   YNL129W_folding [vacuole] -> r_0983_complex [cytoplasm]

1844. r_0985_complex_formation
   YML110C_folding [mitochondrion] + YDR204W_folding [mitochondrion] + YGL119W_folding [mitochondrion] + YGR255C_folding [mitochondrion] + YLR201C_folding [mitochondrion] + YOL096C_folding [mitochondrion] + YOR125C_folding [mitochondrion] -> r_0985_complex [cytoplasm]

1845. r_0986_complex_formation
   YML008C_folding [mitochondrion] -> r_0986_complex [cytoplasm]

1846. r_0995_2_complex_formation
   YHR011W_folding [mitochondrion] -> r_0995_2_complex [cytoplasm]

1847. r_1001_complex_formation
   YPR069C_folding [nucleus] -> r_1001_complex [cytoplasm]

1848. r_1003_complex_formation
   2 YDR294C_folding [endoplasmic reticulum] -> r_1003_complex [cytoplasm]

1849. r_1010_complex_formation
   YGR175C_folding [endoplasmic reticulum] -> r_1010_complex [cytoplasm]

1850. r_1011_complex_formation
   YGR175C_folding [endoplasmic reticulum] -> r_1011_complex [cytoplasm]

1851. r_1021_1_fwd_complex_formation
   YDR178W_folding [mitochondrion] + YJL045W_folding [mitochondrion] + YKL141W_folding [mitochondrion] + YLL041C_folding [mitochondrion] -> r_1021_1_fwd_complex [cytoplasm]

1852. r_1021_1_rvs_complex_formation
   YDR178W_folding [mitochondrion] + YJL045W_folding [mitochondrion] + YKL141W_folding [mitochondrion] + YLL041C_folding [mitochondrion] -> r_1021_1_rvs_complex [cytoplasm]

1853. r_1021_2_fwd_complex_formation
   YDR178W_folding [mitochondrion] + YKL141W_folding [mitochondrion] + YLL041C_folding [mitochondrion] + YKL148C_folding [mitochondrion] -> r_1021_2_fwd_complex [cytoplasm]

1854. r_1021_2_rvs_complex_formation
   YDR178W_folding [mitochondrion] + YKL141W_folding [mitochondrion] + YLL041C_folding [mitochondrion] + YKL148C_folding [mitochondrion] -> r_1021_2_rvs_complex [cytoplasm]

1855. r_1021_3_fwd_complex_formation
   YJL045W_folding [mitochondrion] + YKL141W_folding [mitochondrion] + YLL041C_folding [mitochondrion] + YLR164W_folding [mitochondrion] -> r_1021_3_fwd_complex [cytoplasm]

1856. r_1021_3_rvs_complex_formation
   YJL045W_folding [mitochondrion] + YKL141W_folding [mitochondrion] + YLL041C_folding [mitochondrion] + YLR164W_folding [mitochondrion] -> r_1021_3_rvs_complex [cytoplasm]

1857. r_1022_complex_formation
   YGR244C_folding [mitochondrion] + YOR142W_folding [mitochondrion] -> r_1022_complex [cytoplasm]

1858. r_1026_complex_formation
   YCL050C_folding [nucleus] -> r_1026_complex [cytoplasm]

1859. r_1031_1_fwd_complex_formation
   YKL132C_folding [mitochondrion] -> r_1031_1_fwd_complex [cytoplasm]

1860. r_1031_1_rvs_complex_formation
   YKL132C_folding [mitochondrion] -> r_1031_1_rvs_complex [cytoplasm]

1861. r_1031_2_fwd_complex_formation
   YOR241W_folding [mitochondrion] -> r_1031_2_fwd_complex [cytoplasm]

1862. r_1031_2_rvs_complex_formation
   YOR241W_folding [mitochondrion] -> r_1031_2_rvs_complex [cytoplasm]

1863. r_1032_complex_formation
   YBR092C_folding [endoplasmic reticulum] -> r_1032_complex [cytoplasm]

1864. r_1033_complex_formation
   YBR092C_folding [endoplasmic reticulum] -> r_1033_complex [cytoplasm]

1865. r_1041_complex_formation
   YCR053W_folding [nucleus] -> r_1041_complex [cytoplasm]

1866. r_1043_complex_formation
   2 YKL194C_folding [mitochondrion] -> r_1043_complex [cytoplasm]

1867. r_1045_complex_formation
   YOR074C_folding [nucleus] -> r_1045_complex [cytoplasm]

1868. r_1047_complex_formation
   YBR003W_folding [mitochondrion] -> r_1047_complex [cytoplasm]

1869. r_1048_1_fwd_complex_formation
   YGR043C_folding [nucleus] -> r_1048_1_fwd_complex [cytoplasm]

1870. r_1048_1_rvs_complex_formation
   YGR043C_folding [nucleus] -> r_1048_1_rvs_complex [cytoplasm]

1871. r_1048_2_fwd_complex_formation
   YLR354C_folding [nucleus] -> r_1048_2_fwd_complex [cytoplasm]

1872. r_1048_2_rvs_complex_formation
   YLR354C_folding [nucleus] -> r_1048_2_rvs_complex [cytoplasm]

1873. r_1049_1_fwd_complex_formation
   2 YBR117C_folding [nucleus] -> r_1049_1_fwd_complex [cytoplasm]

1874. r_1049_1_rvs_complex_formation
   2 YBR117C_folding [nucleus] -> r_1049_1_rvs_complex [cytoplasm]

1875. r_1050_1_fwd_complex_formation
   2 YBR117C_folding [nucleus] -> r_1050_1_fwd_complex [cytoplasm]

1876. r_1050_1_rvs_complex_formation
   2 YBR117C_folding [nucleus] -> r_1050_1_rvs_complex [cytoplasm]

1877. r_1055_complex_formation
   YGL026C_folding [nucleus] -> r_1055_complex [cytoplasm]

1878. r_1058_complex_formation
   YDR268W_folding [mitochondrion] -> r_1058_complex [cytoplasm]

1879. r_1067_complex_formation
   YPL097W_folding [mitochondrion] -> r_1067_complex [cytoplasm]

1880. r_1088_fwd_complex_formation
   YHR208W_folding [mitochondrion] -> r_1088_fwd_complex [cytoplasm]

1881. r_1088_rvs_complex_formation
   YHR208W_folding [mitochondrion] -> r_1088_rvs_complex [cytoplasm]

1882. r_1095_1_fwd_complex_formation
   YFL001W_folding [nucleus] -> r_1095_1_fwd_complex [cytoplasm]

1883. r_1095_1_rvs_complex_formation
   YFL001W_folding [nucleus] -> r_1095_1_rvs_complex [cytoplasm]

1884. r_1095_2_fwd_complex_formation
   YGL063W_folding [mitochondrion] -> r_1095_2_fwd_complex [cytoplasm]

1885. r_1095_2_rvs_complex_formation
   YGL063W_folding [mitochondrion] -> r_1095_2_rvs_complex [cytoplasm]

1886. r_1095_3_fwd_complex_formation
   YNL292W_folding [nucleus] -> r_1095_3_fwd_complex [cytoplasm]

1887. r_1095_3_rvs_complex_formation
   YNL292W_folding [nucleus] -> r_1095_3_rvs_complex [cytoplasm]

1888. r_1095_4_fwd_complex_formation
   YPL212C_folding [nucleus] -> r_1095_4_fwd_complex [cytoplasm]

1889. r_1095_4_rvs_complex_formation
   YPL212C_folding [nucleus] -> r_1095_4_rvs_complex [cytoplasm]

1890. r_1099_1_fwd_complex_formation
   YOR222W_folding [mitochondrion] -> r_1099_1_fwd_complex [cytoplasm]

1891. r_1099_1_rvs_complex_formation
   YOR222W_folding [mitochondrion] -> r_1099_1_rvs_complex [cytoplasm]

1892. r_1099_2_fwd_complex_formation
   YPL134C_folding [mitochondrion] -> r_1099_2_fwd_complex [cytoplasm]

1893. r_1099_2_rvs_complex_formation
   YPL134C_folding [mitochondrion] -> r_1099_2_rvs_complex [cytoplasm]

1894. r_1110_1_fwd_complex_formation
   YBL030C_folding [mitochondrion] -> r_1110_1_fwd_complex [cytoplasm]

1895. r_1110_1_rvs_complex_formation
   YBL030C_folding [mitochondrion] -> r_1110_1_rvs_complex [cytoplasm]

1896. r_1110_2_fwd_complex_formation
   YBR085W_folding [mitochondrion] -> r_1110_2_fwd_complex [cytoplasm]

1897. r_1110_2_rvs_complex_formation
   YBR085W_folding [mitochondrion] -> r_1110_2_rvs_complex [cytoplasm]

1898. r_1110_3_fwd_complex_formation
   YMR056C_folding [mitochondrion] -> r_1110_3_fwd_complex [cytoplasm]

1899. r_1110_3_rvs_complex_formation
   YMR056C_folding [mitochondrion] -> r_1110_3_rvs_complex [cytoplasm]

1900. r_1112_fwd_complex_formation
   YMR241W_folding [mitochondrion] -> r_1112_fwd_complex [cytoplasm]

1901. r_1112_rvs_complex_formation
   YMR241W_folding [mitochondrion] -> r_1112_rvs_complex [cytoplasm]

1902. r_1118_complex_formation
   YPR021C_folding [mitochondrion] -> r_1118_complex [cytoplasm]

1903. r_1120_complex_formation
   YOR100C_folding [mitochondrion] -> r_1120_complex [cytoplasm]

1904. r_1126_fwd_complex_formation
   YBR291C_folding [mitochondrion] -> r_1126_fwd_complex [cytoplasm]

1905. r_1126_rvs_complex_formation
   YBR291C_folding [mitochondrion] -> r_1126_rvs_complex [cytoplasm]

1906. r_1127_fwd_complex_formation
   YBR291C_folding [mitochondrion] -> r_1127_fwd_complex [cytoplasm]

1907. r_1127_rvs_complex_formation
   YBR291C_folding [mitochondrion] -> r_1127_rvs_complex [cytoplasm]

1908. r_1128_fwd_complex_formation
   YBR291C_folding [mitochondrion] -> r_1128_fwd_complex [cytoplasm]

1909. r_1128_rvs_complex_formation
   YBR291C_folding [mitochondrion] -> r_1128_rvs_complex [cytoplasm]

1910. r_1129_complex_formation
   YHR002W_folding [mitochondrion] -> r_1129_complex [cytoplasm]

1911. r_1130_complex_formation
   YBR192W_folding [mitochondrion] -> r_1130_complex [cytoplasm]

1912. r_1131_complex_formation
   YBR192W_folding [mitochondrion] -> r_1131_complex [cytoplasm]

1913. r_1151_complex_formation
   YIL134W_folding [mitochondrion] -> r_1151_complex [cytoplasm]

1914. r_1171_3_complex_formation
   YPL189W_folding [endoplasmic reticulum] -> r_1171_3_complex [cytoplasm]

1915. r_1175_complex_formation
   YDL198C_folding [mitochondrion] -> r_1175_complex [cytoplasm]

1916. r_1179_1_complex_formation
   YJL133W_folding [mitochondrion] -> r_1179_1_complex [cytoplasm]

1917. r_1179_2_complex_formation
   YKR052C_folding [mitochondrion] -> r_1179_2_complex [cytoplasm]

1918. r_1186_2_fwd_complex_formation
   YDR508C_folding [mitochondrion] -> r_1186_2_fwd_complex [cytoplasm]

1919. r_1186_2_rvs_complex_formation
   YDR508C_folding [mitochondrion] -> r_1186_2_rvs_complex [cytoplasm]

1920. r_1192_5_fwd_complex_formation
   YDR508C_folding [mitochondrion] -> r_1192_5_fwd_complex [cytoplasm]

1921. r_1192_5_rvs_complex_formation
   YDR508C_folding [mitochondrion] -> r_1192_5_rvs_complex [cytoplasm]

1922. r_1194_complex_formation
   YPR021C_folding [mitochondrion] -> r_1194_complex [cytoplasm]

1923. r_1199_2_fwd_complex_formation
   YDR508C_folding [mitochondrion] -> r_1199_2_fwd_complex [cytoplasm]

1924. r_1199_2_rvs_complex_formation
   YDR508C_folding [mitochondrion] -> r_1199_2_rvs_complex [cytoplasm]

1925. r_1211_5_fwd_complex_formation
   YDR508C_folding [mitochondrion] -> r_1211_5_fwd_complex [cytoplasm]

1926. r_1211_5_rvs_complex_formation
   YDR508C_folding [mitochondrion] -> r_1211_5_rvs_complex [cytoplasm]

1927. r_1214_4_fwd_complex_formation
   YDR508C_folding [mitochondrion] -> r_1214_4_fwd_complex [cytoplasm]

1928. r_1214_4_rvs_complex_formation
   YDR508C_folding [mitochondrion] -> r_1214_4_rvs_complex [cytoplasm]

1929. r_1217_2_fwd_complex_formation
   YDR508C_folding [mitochondrion] -> r_1217_2_fwd_complex [cytoplasm]

1930. r_1217_2_rvs_complex_formation
   YDR508C_folding [mitochondrion] -> r_1217_2_rvs_complex [cytoplasm]

1931. r_1218_4_fwd_complex_formation
   YDR508C_folding [mitochondrion] -> r_1218_4_fwd_complex [cytoplasm]

1932. r_1218_4_rvs_complex_formation
   YDR508C_folding [mitochondrion] -> r_1218_4_rvs_complex [cytoplasm]

1933. r_1226_complex_formation
   YLR348C_folding [mitochondrion] -> r_1226_complex [cytoplasm]

1934. r_1228_complex_formation
   YBR180W_folding [peroxisome] -> r_1228_complex [cytoplasm]

1935. r_1229_1_complex_formation
   YEL006W_folding [mitochondrion] -> r_1229_1_complex [cytoplasm]

1936. r_1229_2_complex_formation
   YIL006W_folding [mitochondrion] -> r_1229_2_complex [cytoplasm]

1937. r_1230_complex_formation
   YIL006W_folding [mitochondrion] -> r_1230_complex [cytoplasm]

1938. r_1231_complex_formation
   YIL006W_folding [mitochondrion] -> r_1231_complex [cytoplasm]

1939. r_1232_complex_formation
   YIL006W_folding [mitochondrion] -> r_1232_complex [cytoplasm]

1940. r_1237_complex_formation
   YOR130C_folding [mitochondrion] -> r_1237_complex [cytoplasm]

1941. r_1239_complex_formation
   YKL120W_folding [mitochondrion] -> r_1239_complex [cytoplasm]

1942. r_1245_1_complex_formation
   YER053C_folding [mitochondrion] -> r_1245_1_complex [cytoplasm]

1943. r_1245_2_complex_formation
   YJR077C_folding [mitochondrion] -> r_1245_2_complex [cytoplasm]

1944. r_1256_fwd_complex_formation
   YNL003C_folding [mitochondrion] -> r_1256_fwd_complex [cytoplasm]

1945. r_1256_rvs_complex_formation
   YNL003C_folding [mitochondrion] -> r_1256_rvs_complex [cytoplasm]

1946. r_1264_complex_formation
   YLR348C_folding [mitochondrion] -> r_1264_complex [cytoplasm]

1947. r_1265_complex_formation
   YJR095W_folding [mitochondrion] -> r_1265_complex [cytoplasm]

1948. r_1269_complex_formation
   YGR096W_folding [mitochondrion] -> r_1269_complex [cytoplasm]

1949. r_1275_complex_formation
   YBR192W_folding [mitochondrion] -> r_1275_complex [cytoplasm]

1950. r_1276_complex_formation
   YBR192W_folding [mitochondrion] -> r_1276_complex [cytoplasm]

1951. r_1574_fwd_complex_formation
   YKL120W_folding [mitochondrion] -> r_1574_fwd_complex [cytoplasm]

1952. r_1574_rvs_complex_formation
   YKL120W_folding [mitochondrion] -> r_1574_rvs_complex [cytoplasm]

1953. r_1619_complex_formation
   YER037W_folding [nucleus] -> r_1619_complex [cytoplasm]

1954. r_1623_complex_formation
   YER183C_folding [mitochondrion] -> r_1623_complex [cytoplasm]

1955. r_1624_complex_formation
   YER183C_folding [mitochondrion] -> r_1624_complex [cytoplasm]

1956. r_1642_fwd_complex_formation
   YPR011C_folding [mitochondrion] -> r_1642_fwd_complex [cytoplasm]

1957. r_1642_rvs_complex_formation
   YPR011C_folding [mitochondrion] -> r_1642_rvs_complex [cytoplasm]

1958. r_1657_complex_formation
   YBR147W_folding [mitochondrion] -> r_1657_complex [cytoplasm]

1959. r_1658_complex_formation
   YDR508C_folding [mitochondrion] -> r_1658_complex [cytoplasm]

1960. r_1805_2_fwd_complex_formation
   YGL104C_folding [mitochondrion] -> r_1805_2_fwd_complex [cytoplasm]

1961. r_1805_2_rvs_complex_formation
   YGL104C_folding [mitochondrion] -> r_1805_2_rvs_complex [cytoplasm]

1962. r_1811_fwd_complex_formation
   YPR058W_folding [mitochondrion] -> r_1811_fwd_complex [cytoplasm]

1963. r_1811_rvs_complex_formation
   YPR058W_folding [mitochondrion] -> r_1811_rvs_complex [cytoplasm]

1964. r_1837_complex_formation
   YBR147W_folding [mitochondrion] -> r_1837_complex [cytoplasm]

1965. r_1838_1_complex_formation
   YDL131W_folding [mitochondrion] -> r_1838_1_complex [cytoplasm]

1966. r_1882_complex_formation
   YOR100C_folding [mitochondrion] -> r_1882_complex [cytoplasm]

1967. r_1919_complex_formation
   YBR147W_folding [mitochondrion] -> r_1919_complex [cytoplasm]

1968. r_1935_complex_formation
   YDR508C_folding [mitochondrion] -> r_1935_complex [cytoplasm]

1969. r_1976_complex_formation
   YOR100C_folding [mitochondrion] -> r_1976_complex [cytoplasm]

1970. r_2034_1_complex_formation
   YGL080W_folding [mitochondrion] + YGR243W_folding [mitochondrion] -> r_2034_1_complex [cytoplasm]

1971. r_2034_2_complex_formation
   YGL080W_folding [mitochondrion] + YHR162W_folding [mitochondrion] -> r_2034_2_complex [cytoplasm]

1972. r_2045_fwd_complex_formation
   YDR508C_folding [mitochondrion] -> r_2045_fwd_complex [cytoplasm]

1973. r_2045_rvs_complex_formation
   YDR508C_folding [mitochondrion] -> r_2045_rvs_complex [cytoplasm]

1974. r_2072_complex_formation
   YDR508C_folding [mitochondrion] -> r_2072_complex [cytoplasm]

1975. r_2115_1_complex_formation
   4 YBR145W_folding [nucleus] -> r_2115_1_complex [cytoplasm]

1976. r_2116_1_complex_formation
   YMR110C_folding [mitochondrion] -> r_2116_1_complex [cytoplasm]

1977. r_2116_3_complex_formation
   YER073W_folding [mitochondrion] -> r_2116_3_complex [cytoplasm]

1978. r_2116_4_complex_formation
   YOR374W_folding [mitochondrion] -> r_2116_4_complex [cytoplasm]

1979. r_2126_complex_formation
   2 YKR043C_folding [nucleus] -> r_2126_complex [cytoplasm]

1980. r_2131_complex_formation
   2 YDL066W_folding [mitochondrion] -> r_2131_complex [cytoplasm]

1981. r_2132_1_complex_formation
   YOR222W_folding [mitochondrion] -> r_2132_1_complex [cytoplasm]

1982. r_2132_2_complex_formation
   YPL134C_folding [mitochondrion] -> r_2132_2_complex [cytoplasm]

1983. r_2142_complex_formation
   YKL192C_folding [mitochondrion] + YER061C_folding [mitochondrion] -> r_2142_complex [cytoplasm]

1984. r_2143_complex_formation
   YKL192C_folding [mitochondrion] + YER061C_folding [mitochondrion] -> r_2143_complex [cytoplasm]

1985. r_2144_complex_formation
   YKL192C_folding [mitochondrion] + YER061C_folding [mitochondrion] -> r_2144_complex [cytoplasm]

1986. r_2145_complex_formation
   2 YKL055C_folding [mitochondrion] -> r_2145_complex [cytoplasm]

1987. r_2146_complex_formation
   2 YKL055C_folding [mitochondrion] -> r_2146_complex [cytoplasm]

1988. r_2147_complex_formation
   2 YKL055C_folding [mitochondrion] -> r_2147_complex [cytoplasm]

1989. r_2148_fwd_complex_formation
   YHR067W_folding [mitochondrion] -> r_2148_fwd_complex [cytoplasm]

1990. r_2148_rvs_complex_formation
   YHR067W_folding [mitochondrion] -> r_2148_rvs_complex [cytoplasm]

1991. r_2149_fwd_complex_formation
   YHR067W_folding [mitochondrion] -> r_2149_fwd_complex [cytoplasm]

1992. r_2149_rvs_complex_formation
   YHR067W_folding [mitochondrion] -> r_2149_rvs_complex [cytoplasm]

1993. r_2150_fwd_complex_formation
   YHR067W_folding [mitochondrion] -> r_2150_fwd_complex [cytoplasm]

1994. r_2150_rvs_complex_formation
   YHR067W_folding [mitochondrion] -> r_2150_rvs_complex [cytoplasm]

1995. r_2151_complex_formation
   YBR026C_folding [mitochondrion] -> r_2151_complex [cytoplasm]

1996. r_2152_complex_formation
   YBR026C_folding [mitochondrion] -> r_2152_complex [cytoplasm]

1997. r_2153_complex_formation
   YBR026C_folding [mitochondrion] -> r_2153_complex [cytoplasm]

1998. r_2154_complex_formation
   YJL196C_folding [endoplasmic reticulum] -> r_2154_complex [cytoplasm]

1999. r_2155_complex_formation
   YJL196C_folding [endoplasmic reticulum] -> r_2155_complex [cytoplasm]

2000. r_2156_complex_formation
   YCR034W_folding [endoplasmic reticulum] -> r_2156_complex [cytoplasm]

2001. r_2157_1_complex_formation
   YCR034W_folding [endoplasmic reticulum] -> r_2157_1_complex [cytoplasm]